Geraniol degradation in Companilactobacillus nodensis DSM 19682 = JCM 14932 = NBRC 107160
Subsystem of Lactobacillus nodensis DSM 19682 = JCM 14932 = NBRC 107160 (Tjmoutinho/Lactobacillus), a genome-scale metabolic model of Companilactobacillus nodensis DSM 19682 = JCM 14932 = NBRC 107160. It holds 4 reactions and 2 genes.
The model file names no subsystems; reactions are grouped by the subsystem or pathway that their identifiers have in BiGG, VMH, KEGG or MetaCyc, so a group may be only a fragment of its pathway.

reaction | equation | compartment | EC | gene rule | PMID
rxn07875_c: rxn07875 | H2O + NAD + Geranial <=> NADH + 2 H+ + Geranic acid | cytosol | 1.2.1.-, 1.2.1.86 | 1423775_._4_._peg_._2235 | -
rxn07879_c: 3-hydroxy-3-(4-methylpent-3-en-1-yl)glutaryl-CoA acetate-lyase (7-methyl-3-oxooct-6-enoyl-CoA-forming) | 3-Hydroxy-3-(4-methylpent-3-en-1-yl)glutaryl-CoA <=> Acetate + 7-Methyl-3-oxo-6-octenoyl-CoA | cytosol | 4.1.3.26, 4.1.3.4 | 1423775_._4_._peg_._727 | -
rxn07876_c: rxn07876 | H2O + NAD + (R)-(+)-Citronellal <=> NADH + 2 H+ + Citronellate | cytosol | 1.2.1.- | 1423775_._4_._peg_._2235 | -
rxn07885_c: rxn07885 | H2O + NAD + (S)-(-)-Citronellal <=> NADH + 2 H+ + Citronellate | cytosol | 1.2.1.- | 1423775_._4_._peg_._2235 | -